One subsystem of EMBL GEMs Eggerthella lenta DSM 2243, a genome-scale metabolic model of Eggerthella lenta DSM 2243: 3 reactions and 5 genes.
The model file names no subsystems; reactions are grouped by the subsystem or pathway that their identifiers have in BiGG, VMH, KEGG or MetaCyc, so a group may be only a fragment of its pathway.

reaction | equation | compartment | EC | gene rule | PMID
Acyl-CoA dehydrogenase (butanoyl-CoA) | Crotonoyl-CoA + H+ + NADH -> Butanoyl-CoA + NAD+ | cytosol | 1.3.99.2 | WP_009305554.1 or WP_015760814.1 | -
Acyl-CoA dehydrogenase (hexanoyl-CoA) | H+ + Trans-Hex-2-enoyl-CoA + NADH -> Hexanoyl-CoA (n-C6:0CoA) + NAD+ | cytosol | 1.3.1.44 | WP_015760814.1 | -
Fatty acid  CoA ligase  tetradecanoate | ATP + CoA + Tetradecanoate (n-C14:0) -> AMP + Diphosphate + Tetradecanoyl-CoA (n-C14:0CoA) | cytosol | - | WP_009304369.1 or WP_009609077.1 or WP_015760811.1 | -

Genes: WP_009305554.1, WP_015760814.1, WP_009304369.1, WP_009609077.1, WP_015760811.1

Subsystem: Fatty Acid Degradation